pyrimidine deoxyribonucleotides dephosphorylation in an organism or community that the file does not name
Subsystem of bin_027 (David-Lee86/min-com-choc), a genome-scale metabolic model of an organism or community that the file does not name. It holds 3 reactions and 8 genes.

- 5-hydroxy-CTP + H2O → 5-hydroxy-CMP + diphosphate + H+ in the cytosol. RXN-14188, no gene assigned.
- dCTP + H2O → H+ + dCMP + diphosphate in the cytosol. nucleoside-triphosphate diphosphatase, encoded by (bin_027_contig44_36628_37224_-) or (bin_027_contig7_13885_14343_-) or (bin_027_contig29_29919_31691_-) or (bin_027_contig16_45144_45755_+) or (bin_027_contig14_97278_97673_-) or (bin_027_contig25_7030_7410_-) or (bin_027_contig9_29143_29736_+) or (bin_027_contig26_253534_255495_-).
- dUTP + H2O → H+ + dUMP + diphosphate in the cytosol. nucleoside-triphosphate diphosphatase, encoded by (bin_027_contig44_36628_37224_-) or (bin_027_contig7_13885_14343_-) or (bin_027_contig29_29919_31691_-) or (bin_027_contig16_45144_45755_+) or (bin_027_contig14_97278_97673_-) or (bin_027_contig25_7030_7410_-) or (bin_027_contig9_29143_29736_+) or (bin_027_contig26_253534_255495_-).